One subsystem of B_fragilis (behzadk/ParaGEM), a genome-scale metabolic model of an organism or community that the file does not name: 80 reactions and 80 genes.
The model file names no subsystems; reactions are grouped by the subsystem or pathway that their identifiers have in BiGG, VMH, KEGG or MetaCyc, so a group may be only a fragment of its pathway.

1. 5-dehydro-D-gluconate reductase, EC 1.1.1.69
   5-Dehydro-D-gluconate + H+ + Nicotinamide adenine dinucleotide phosphate - reduced <-> D-Gluconate + Nicotinamide adenine dinucleotide phosphate  (cytosol)
   Genes: CAH05861_1

2. Arabinose-5-phosphate isomerase, EC 5.3.1.13
   D-Ribulose 5-phosphate <-> D-Arabinose 5-phosphate  (cytosol)
   Genes: CAH05915_1

3. N-acetylmuramate 6-phosphate hydrolase, EC 4.2.1.126
   N-acetylmuramate 6-phosphate + H2O -> N-Acetyl-D-glucosamine 6-phosphate + D-Lactate  (cytosol)
   Genes: CAH06137_1

4. N-acetylglucosamine-6-phosphate deacetylase, EC 3.5.1.25
   N-Acetyl-D-glucosamine 6-phosphate + H2O -> Acetate + D-Glucosamine 6-phosphate  (cytosol)
   Genes: CAH08447_1

5. Glucosamine-6-phosphate deaminase, EC 3.5.99.6
   D-Glucosamine 6-phosphate + H2O -> D-Fructose 6-phosphate + Ammonium  (cytosol)
   Genes: CAH06647_1 or CAH08648_1

6. D-fructose 6-phosphate phosphatase
   D-Fructose 6-phosphate + H2O -> D-Fructose + Phosphate  (cytosol)
   Genes: CAH05940_1 or CAH06652_1 or CAH07016_1

7. Hexokinase (D-fructose:ATP), EC 2.7.1.4
   ATP + D-Fructose -> ADP + D-Fructose 6-phosphate + H+  (cytosol)
   Genes: CAH05914_1 or CAH08252_1 or CAH08870_1

8. Mannose-6-phosphate isomerase, EC 5.3.1.8
   D-Mannose 6-phosphate <-> D-Fructose 6-phosphate  (cytosol)
   Genes: CAH07364_1 or CAH08511_1

9. Xylose isomerase, EC 5.3.1.5
   D-Glucose <-> D-Fructose  (cytosol)
   Genes: CAH08054_1

10. N-acetylmannosamine 6-phosphate epimerase, EC 5.1.3.9
   N-Acetyl-D-mannosamine 6-phosphate <-> N-Acetyl-D-glucosamine 6-phosphate  (cytosol)

11. N-Acetylneuraminate lyase, EC 4.1.3.3
   N-Acetylneuraminate -> N-Acetyl-D-mannosamine + Pyruvate  (cytosol)
   Genes: CAH09393_1

12. N-acetyl-D-mannosamine kinase, EC 2.7.1.60
   N-Acetyl-D-mannosamine + ATP -> N-Acetyl-D-mannosamine 6-phosphate + ADP + H+  (cytosol)

13. Methylisocitrate lyase, EC 4.1.3.30
   Methylisocitrate <-> Pyruvate + Succinate  (cytosol)
   Genes: CAH07595_1

14. Propanoyl-CoA: succinate CoA-transferase, EC 2.8.3.1
   Propanoyl-CoA + Succinate -> Propionate (n-C3:0) + Succinyl-CoA  (cytosol)
   Genes: CAH05804_1

15. Propionate kinase, EC 2.7.2.15
   ADP + Propanoyl phosphate <-> ATP + Propionate (n-C3:0)  (cytosol)
   Genes: CAH06187_1

16. Methylmalonyl-CoA mutase
   Succinyl-CoA -> (S)-Methylmalonyl-CoA  (cytosol)
   Genes: CAH09274_1

17. Methylmalonyl-CoA decarboxylase, EC 4.1.1.9
   H+ + (S)-Methylmalonyl-CoA -> CO2 + Propanoyl-CoA  (cytosol)

18. 2-methylcitrate synthase, EC 2.3.3.5
   H2O + Oxaloacetate + Propanoyl-CoA -> 2-Methylcitrate + Coenzyme A + H+  (cytosol)

19. Pyruvate synthase
   2-Oxobutanoate + Coenzyme A + Ferredoxin (oxidized form 4:2) <-> CO2 + H+ + Propanoyl-CoA + Ferredoxin (reduced form 4:2)  (cytosol)
   Genes: CAH07353_1 and CAH07354_1 and CAH07356_1 and CAH07357_1

20. 4-methyl-2-oxopentaoate dehydrogenase (ferredoxin)
   4-Methyl-2-oxopentanoate + Coenzyme A + Ferredoxin (oxidized form 4:2) <-> CO2 + H+ + Isovaleryl-CoA + Ferredoxin (reduced form 4:2)  (cytosol)
   Genes: CAH07353_1 and CAH07354_1 and CAH07356_1 and CAH07357_1

21. 3-methyl-2-oxobutanoate dehydrogenase (ferredoxin)
   3-Methyl-2-oxobutanoate + Coenzyme A + Ferredoxin (oxidized form 4:2) <-> CO2 + H+ + Isobutyryl-CoA + Ferredoxin (reduced form 4:2)  (cytosol)
   Genes: CAH07353_1 and CAH07354_1 and CAH07356_1 and CAH07357_1

22. 3-methyl-2-oxopentanoate dehydrogenase (ferredoxin)
   (S)-3-Methyl-2-oxopentanoate + Coenzyme A + Ferredoxin (oxidized form 4:2) <-> CO2 + H+ + 2-Methylbutanoyl-CoA + Ferredoxin (reduced form 4:2)  (cytosol)
   Genes: CAH07353_1 and CAH07354_1 and CAH07356_1 and CAH07357_1

23. Phosphate acetyltransferase, EC 2.3.1.8
   Phosphate + Propanoyl-CoA -> Coenzyme A + Propanoyl phosphate  (cytosol)
   Genes: CAH06186_1

24. Methylmalonyl-CoA epimerase, EC 5.1.99.1
   (R)-Methylmalonyl-CoA <-> (S)-Methylmalonyl-CoA  (cytosol)
   Genes: CAH08822_1

25. Methylmalonyl-CoA mutase, EC 5.4.99.2
   Succinyl-CoA -> (R)-Methylmalonyl-CoA  (cytosol)
   Genes: CAH09274_1 or (CAH09274_1 and CAH09275_1)

26. Alcohol dehydrogenase (methanol), EC 1.1.1.244
   Methanol + Nicotinamide adenine dinucleotide <-> Formaldehyde + H+ + Nicotinamide adenine dinucleotide - reduced  (cytosol)
   Genes: CAH06917_1

27. L-fucose isomerase, EC 5.3.1.3
   D Arabinose <-> D-Ribulose  (cytosol)
   Genes: CAH05988_1 or CAH10035_1

28. 3,5-cyclic-nucleotide phosphodiesterase
   H2O + Cyclic diguanosine monophosphate -> H+ + 5-Phosphoguanylyl(3->5)guanosine  (cytosol)
   Genes: CAH05945_1 or CAH07884_1 or CAH08538_1

29. D(-)-tartrate dehydratase, EC 4.2.1.81
   D-tartrate -> H2O + Oxaloacetate  (cytosol)
   Genes: CAH06353_1

30. Fatty acid oxidation (Butanoyl-CoA )
   Butanoyl-CoA + Flavin adenine dinucleotide oxidized + H2O + Nicotinamide adenine dinucleotide -> Acetoacetyl-CoA + Flavin adenine dinucleotide reduced + H+ + Nicotinamide adenine dinucleotide - reduced  (cytosol)

31. L-fucose isomerase, EC 5.3.1.3
   L-Fucose <-> L-fuculose  (cytosol)
   Genes: CAH05988_1

32. L-fuculokinase, EC 2.7.1.51
   ATP + L-fuculose -> ADP + L-Fuculose 1-phosphate + H+  (cytosol)

33. L-fuculose 1-phosphate aldolase, EC 4.1.2.17
   L-Fuculose 1-phosphate <-> Dihydroxyacetone phosphate + L-Lactaldehyde  (cytosol)
   Genes: CAH05990_1

34. Alkaline phosphatase, EC 3.1.3.2
   Dihydroxyacetone phosphate + H2O -> Dihydroxyacetone + Phosphate  (cytosol)
   Genes: CAH06188_1

35. Glycerol-3-phosphate dehydrogenase (NADP), EC 1.1.1.94
   Glycerol 3-phosphate + Nicotinamide adenine dinucleotide phosphate <-> Dihydroxyacetone phosphate + H+ + Nicotinamide adenine dinucleotide phosphate - reduced  (cytosol)
   Genes: CAH09284_1

36. Tagatose-bisphosphate aldolase, EC 4.1.2.40
   D-Tagatose 1,6-biphosphate <-> Dihydroxyacetone phosphate + Glyceraldehyde 3-phosphate  (cytosol)

37. Lactaldehyde dehydrogenase, EC 1.2.1.22
   H2O + L-Lactaldehyde + Nicotinamide adenine dinucleotide -> 2 H+ + L-Lactate + Nicotinamide adenine dinucleotide - reduced  (cytosol)

38. Lacaldehyde reductase (S-propane-1,2-diol forming), EC 1.1.1.77
   H+ + L-Lactaldehyde + Nicotinamide adenine dinucleotide - reduced <-> (S)-Propane-1,2-diol + Nicotinamide adenine dinucleotide  (cytosol)
   Genes: CAH05989_1 or CAH08369_1

39. Beta-fructofuranosidase, EC 3.2.1.26
   H2O + Sucrose 6-phosphate -> D-Fructose + D-Glucose 6-phosphate  (cytosol)
   Genes: CAH08218_1

40. Phosphoglucomutase, EC 5.4.2.5
   D-Glucose 1-phosphate <-> D-Glucose 6-phosphate  (cytosol)
   Genes: CAH06016_1 or CAH07911_1 or CAH09287_1

41. Glycerol-3-phosphatase, EC 3.1.3.21
   Glycerol 3-phosphate + H2O -> Glycerol + Phosphate  (cytosol)
   Genes: CAH05940_1 or CAH06652_1 or CAH07016_1 or CAH07911_1

42. A-galactosidase (melibiose), EC 3.2.1.22
   H2O + Melibiose -> D-Galactose + D-Glucose  (cytosol)
   Genes: CAH06254_1 or CAH06255_1

43. Galactokinase, EC 2.7.1.6
   ATP + D-Galactose <-> ADP + Alpha-D-Galactose 1-phosphate + H+  (cytosol)
   Genes: CAH07361_1 or CAH09152_1

44. UDPglucose--hexose-1-phosphate uridylyltransferase, EC 2.7.7.12
   Alpha-D-Galactose 1-phosphate + UDPglucose <-> D-Glucose 1-phosphate + UDPgalactose  (cytosol)

45. UDPglucose 4-epimerase, EC 5.1.3.2
   UDPglucose <-> UDPgalactose  (cytosol)
   Genes: CAH06763_1 or CAH07607_1 or CAH08300_1 or CAH08301_1 or CAH08313_1

46. Galactitol-1-phosphate dehydrogenase, EC 1.1.1.251, 1.1.1.
   Galactitol 1-phosphate + Nicotinamide adenine dinucleotide <-> H+ + Nicotinamide adenine dinucleotide - reduced + D-Tagatose 6-phosphate  (cytosol)

47. Phosphofructokinase, EC 2.7.1.56
   ATP + D-Tagatose 6-phosphate -> ADP + H+ + D-Tagatose 1,6-biphosphate  (cytosol)
   Genes: CAH05953_1 or CAH09225_1

48. Glucuronate isomerase (D-glucuronate), EC 5.3.1.12
   D-Glucuronate <-> D-Fructuronate  (cytosol)
   Genes: CAH08080_1

49. Mannonate oxidoreductase, EC 1.1.1.57
   D-Mannonate + Nicotinamide adenine dinucleotide <-> D-Fructuronate + H+ + Nicotinamide adenine dinucleotide - reduced  (cytosol)

50. Glucuronate isomerase (D-galacturonate), EC 5.3.1.12
   D-Galacturonate <-> D-Tagaturonate  (cytosol)
   Genes: CAH08080_1

51. Hydroxypyruvate reductase (NADH), EC 1.1.1.81
   H+ + Hydroxypyruvate + Nicotinamide adenine dinucleotide - reduced -> (R)-Glycerate + Nicotinamide adenine dinucleotide  (cytosol)
   Genes: CAH07102_1 or CAH07642_1 or CAH07770_1

52. Ketoinositol reductase
   Myo-Inositol + Nicotinamide adenine dinucleotide phosphate <-> H+ + Nicotinamide adenine dinucleotide phosphate - reduced + 2-Inosose  (cytosol)
   Genes: CAH07350_1

53. B-galactosidase, EC 3.2.1.23
   H2O + Lactose -> D-Galactose + D-Glucose  (cytosol)
   Genes: CAH06110_1 or CAH06327_1 or CAH06410_1 or CAH07514_1

54. B-galactosidase, EC 3.2.1.23
   H2O + Lactose -> D-Galactose + D-Glucose  (periplasm)
   Genes: CAH06110_1 or CAH09843_1

55. D-mannonate hydrolyase, EC 4.2.1.8
   D-Mannonate -> 2-Dehydro-3-deoxy-D-gluconate + H2O  (cytosol)
   Genes: CAH05920_1

56. 2-dehydro-3-deoxygluconokinase, EC 2.7.1.45
   2-Dehydro-3-deoxy-D-gluconate + ATP -> 2-Dehydro-3-deoxy-D-gluconate 6-phosphate + ADP + H+  (cytosol)
   Genes: CAH08415_1 or CAH09846_1

57. 2-Oxobutanoate formate lyase, EC 2.3.1.54
   2-Oxobutanoate + Coenzyme A -> Formate + Propanoyl-CoA  (cytosol)
   Genes: CAH07039_1 and CAH07040_1

58. Phenylacetate-CoA ligase, EC 6.2.1.30
   ATP + Coenzyme A + Phenylacetic acid -> AMP + Phenylacetyl-CoA + Diphosphate  (cytosol)
   Genes: CAH08341_1

59. Phosphoglycolate phosphatase, EC 3.1.3.18
   2-Phosphoglycolate + H2O -> Glycolate + Phosphate  (cytosol)
   Genes: CAH06545_1 or CAH06673_1 or CAH06986_1 or CAH09538_1

60. Phosphomannomutase, EC 5.4.2.8
   D-Mannose 1-phosphate <-> D-Mannose 6-phosphate  (cytosol)
   Genes: CAH07121_1 or CAH09350_1

61. Mannose 6-phosphate phosphatase
   H2O + D-Mannose 6-phosphate -> D-Mannose + Phosphate  (cytosol)
   Genes: CAH05940_1 or CAH06652_1 or CAH07016_1

62. Hexokinase (D-mannose:ATP), EC 2.7.1.7
   ATP + D-Mannose -> ADP + H+ + D-Mannose 6-phosphate  (cytosol)
   Genes: CAH08252_1

63. Phosphopentomutase 2 (deoxyribose), EC 5.4.2.7
   2-Deoxy-D-ribose 1-phosphate <-> 2-Deoxy-D-ribose 5-phosphate  (cytosol)

64. Deoxyribose-phosphate aldolase, EC 4.1.2.4
   2-Deoxy-D-ribose 5-phosphate -> Acetaldehyde + Glyceraldehyde 3-phosphate  (cytosol)
   Genes: CAH05886_1

65. Ribose 1-phosphokinase
   ATP + Alpha-D-Ribose 1-phosphate -> ADP + H+ + D-Ribose 1,5-bisphosphate  (cytosol)

66. Ribose-1,5-bisphosphokinase, EC 2.7.4.23
   ATP + D-Ribose 1,5-bisphosphate -> ADP + 5-Phospho-alpha-D-ribose 1-diphosphate  (cytosol)

67. Sucrose hydrolyzing enzyme, EC 3.2.1.48
   H2O + Sucrose -> D-Fructose + D-Glucose  (cytosol)
   Genes: CAH08218_1

68. Xylose isomerase, EC 5.3.1.5
   D-Xylose <-> D-Xylulose  (cytosol)
   Genes: CAH08054_1

69. Xylulokinase, EC 2.7.1.17
   ATP + D-Xylulose -> ADP + H+ + D-Xylulose 5-phosphate  (cytosol)
   Genes: CAH08053_1

70. Amylomaltase (maltotriose), EC 2.4.1.25
   Maltose + Maltotriose -> D-Glucose + Maltotetraose  (cytosol)
   Genes: CAH09301_1

71. Amylomaltase (maltotetraose), EC 2.4.1.25
   Maltose + Maltotetraose -> D-Glucose + Maltopentaose  (cytosol)
   Genes: CAH09301_1

72. Amylomaltase (maltopentaose), EC 2.4.1.25
   Maltose + Maltopentaose -> D-Glucose + Maltohexaose  (cytosol)
   Genes: CAH09301_1

73. Amylomaltase (maltohexaose), EC 2.4.1.25
   Maltose + Maltohexaose -> D-Glucose + Maltoheptaose  (cytosol)
   Genes: CAH09301_1

74. Maltodextrin glucosidase (maltoheptaose), EC 3.2.1.20
   H2O + Maltoheptaose -> D-Glucose + Maltohexaose  (cytosol)
   Genes: CAH06255_1

75. Maltodextrin glucosidase (maltohexaose), EC 3.2.1.20
   H2O + Maltohexaose -> D-Glucose + Maltopentaose  (cytosol)
   Genes: CAH06255_1

76. Maltodextrin glucosidase (maltopentaose), EC 3.2.1.74
   H2O + Maltopentaose -> D-Glucose + Maltotetraose  (cytosol)
   Genes: CAH06255_1

77. Maltodextrin glucosidase (maltotetraose)
   H2O + Maltotetraose -> D-Glucose + Maltotriose  (cytosol)
   Genes: CAH06255_1 or CAH08829_1

78. Maltodextrin glucosidase (maltotriose), EC 3.2.1.20
   H2O + Maltotriose -> D-Glucose + Maltose  (cytosol)
   Genes: CAH06255_1 or CAH08829_1

79. Ribose 5-phosphate phosphatase
   H2O + Alpha-D-Ribose 5-phosphate -> Phosphate + D-Ribose  (cytosol)
   Genes: CAH05940_1 or CAH06652_1 or CAH07016_1

80. Ribokinase, EC 2.7.1.15
   ATP + D-Ribose -> ADP + H+ + Alpha-D-Ribose 5-phosphate  (cytosol)

Genes: CAH05861_1, CAH05915_1, CAH06137_1, CAH09393_1, CAH08447_1, CAH06917_1, CAH06188_1, CAH09301_1, CAH05988_1, CAH10035_1, CAH05945_1, CAH07884_1, CAH08538_1, CAH08415_1, CAH09846_1, CAH05886_1, CAH06353_1, CAH05940_1, CAH06652_1, CAH07016_1, CAH05990_1, CAH08218_1, CAH09284_1, CAH07911_1, CAH06647_1, CAH08648_1, CAH07361_1, CAH09152_1, CAH06254_1, CAH06255_1, CAH08080_1, CAH08252_1, CAH05914_1, CAH08870_1, CAH07102_1, CAH07642_1, CAH07770_1, CAH07350_1, CAH06110_1, CAH06327_1, CAH06410_1, CAH07514_1, CAH09843_1, CAH05989_1, CAH08369_1, CAH07364_1, CAH08511_1, CAH07595_1, CAH08829_1, CAH08822_1, CAH09274_1, CAH09275_1, CAH05920_1, CAH07039_1, CAH07040_1, CAH08341_1, CAH05953_1, CAH09225_1, CAH06545_1, CAH06673_1, CAH06986_1, CAH09538_1, CAH06016_1, CAH09287_1, CAH07121_1, CAH09350_1, CAH07353_1, CAH07354_1, CAH07356_1, CAH07357_1, CAH06187_1, CAH05804_1, CAH06186_1, CAH06763_1, CAH07607_1, CAH08300_1, CAH08301_1, CAH08313_1, CAH08054_1, CAH08053_1

Subsystem: Alternate Carbon Metabolism